AGORA2 Escherichia coli P0301904 3: Fatty acid synthesis
Organism: Escherichia coli P0301904 3
127 reactions and 10 genes.

reaction | equation | compartment | EC | gene rule | PMID
2-methylpropionyl-ACPmalonyl-[acyl-carrier-protein] C-acyltransferase (decarboxylating) | 2-methylpropionyl-ACP,isobutyryl-ACP + proton + Malonyl-[acyl-carrier protein] -> 4-methyl-3-oxo-pentanoyl-ACP + acyl carrier protein + Carbon dioxide | cytosol | 2.3.1.41 | ECP03019043_RS17115 and ECP03019043_RS17135 | -
4-methyl-3-oxo-pentanoyl-ACPNADP+ oxidoreductase | 4-methyl-3-oxo-pentanoyl-ACP + proton + Nicotinamide adenine dinucleotide phosphate - reduced <-> 4-methyl-3-hydroxy-pentanoyl-ACP + Nicotinamide adenine dinucleotide phosphate | cytosol | 1.1.1.100 | ECP03019043_RS01220 or ECP03019043_RS17125 | -
3-methylbutanoyl-ACPmalonyl-[acyl-carrier-protein] C-acyltransferase (decarboxylating) | 3-methylbutanoyl-ACP,isovaleryl-ACP + proton + Malonyl-[acyl-carrier protein] -> 5-methyl-3-oxo-hexanoyl-ACP + acyl carrier protein + Carbon dioxide | cytosol | 2.3.1.41 | ECP03019043_RS17115 and ECP03019043_RS17135 | -
5-methyl-3-oxo-hexanoyl-ACPNADP+ oxidoreductase | 5-methyl-3-oxo-hexanoyl-ACP + proton + Nicotinamide adenine dinucleotide phosphate - reduced <-> 5-methyl-3-hydroxy-hexanoyl-ACP + Nicotinamide adenine dinucleotide phosphate | cytosol | 1.1.1.100 | ECP03019043_RS17125 or ECP03019043_RS01220 | -
5-methyl-3-hydroxy-hexanoyl-ACP hydro-lyase | 5-methyl-3-hydroxy-hexanoyl-ACP -> 5-methyl-trans-hex-2-enoyl-ACP + Water | cytosol | 4.2.1.59 | - | -
5-methyl-trans-hex-2-enoyl-ACPNAD+ oxidoreductase (A-specific) | 5-methyl-trans-hex-2-enoyl-ACP + proton + Nicotinamide adenine dinucleotide - reduced -> 5-methyl-hexanoyl-ACP + Nicotinamide adenine dinucleotide | cytosol | 1.3.1.9 | ECP03019043_RS16100 | -
5-methyl-hexanoyl-ACPmalonyl-[acyl-carrier-protein] C-acyltransferase (decarboxylating) | 5-methyl-hexanoyl-ACP + proton + Malonyl-[acyl-carrier protein] -> 7-methyl-3-oxo-octanoyl-ACP + acyl carrier protein + Carbon dioxide | cytosol | 2.3.1.41 | ECP03019043_RS17115 and ECP03019043_RS17135 | -
7-methyl-3-oxo-octanoyl-ACPNADP+ oxidoreductase | 7-methyl-3-oxo-octanoyl-ACP + proton + Nicotinamide adenine dinucleotide phosphate - reduced <-> 7-methyl-3-hydroxy-octanoyl-ACP + Nicotinamide adenine dinucleotide phosphate | cytosol | 1.1.1.100 | ECP03019043_RS17125 or ECP03019043_RS01220 | -
7-methyl-3-hydroxy-octanoyl-ACP hydro-lyase | 7-methyl-3-hydroxy-octanoyl-ACP -> 7-methyl-trans-oct-2-enoyl-ACP + Water | cytosol | 4.2.1.59 | - | -
7-methyl-trans-oct-2-enoyl-ACPNAD+ oxidoreductase (A-specific) | 7-methyl-trans-oct-2-enoyl-ACP + proton + Nicotinamide adenine dinucleotide - reduced -> 7-methyl-octanoyl-ACP + Nicotinamide adenine dinucleotide | cytosol | 1.3.1.9 | ECP03019043_RS16100 | -
7-methyl-octanoyl-ACPmalonyl-[acyl-carrier-protein] C-acyltransferase (decarboxylating) | 7-methyl-octanoyl-ACP + proton + Malonyl-[acyl-carrier protein] -> 9-methyl-3-oxo-decanoyl-ACP + acyl carrier protein + Carbon dioxide | cytosol | 2.3.1.41 | ECP03019043_RS17135 and ECP03019043_RS17115 | -
9-methyl-3-oxo-decanoyl-ACPNADP+ oxidoreductase | 9-methyl-3-oxo-decanoyl-ACP + proton + Nicotinamide adenine dinucleotide phosphate - reduced <-> 9-methyl-3-hydroxy-decanoyl-ACP + Nicotinamide adenine dinucleotide phosphate | cytosol | 1.1.1.100 | ECP03019043_RS17125 or ECP03019043_RS01220 | -
9-methyl-3-hydroxy-decanoyl-ACP hydro-lyase | 9-methyl-3-hydroxy-decanoyl-ACP -> 9-methyl-trans-dec-2-enoyl-ACP + Water | cytosol | 4.2.1.59 | - | -
9-methyl-trans-dec-2-enoyl-ACPNAD+ oxidoreductase (A-specific) | 9-methyl-trans-dec-2-enoyl-ACP + proton + Nicotinamide adenine dinucleotide - reduced -> 9-methyl-decanoyl-ACP + Nicotinamide adenine dinucleotide | cytosol | 1.3.1.9 | ECP03019043_RS16100 | -
9-methyl-decanoyl-ACPmalonyl-[acyl-carrier-protein] C-acyltransferase (decarboxylating) | 9-methyl-decanoyl-ACP + proton + Malonyl-[acyl-carrier protein] -> 11-methyl-3-oxo-dodecanoyl-ACP + acyl carrier protein + Carbon dioxide | cytosol | 2.3.1.41 | ECP03019043_RS17115 and ECP03019043_RS17135 | -
11-methyl-3-oxo-dodecanoyl-ACPNADP+ oxidoreductase | 11-methyl-3-oxo-dodecanoyl-ACP + proton + Nicotinamide adenine dinucleotide phosphate - reduced <-> 11-methyl-3-hydroxy-dodecanoyl-ACP + Nicotinamide adenine dinucleotide phosphate | cytosol | 1.1.1.100 | ECP03019043_RS01220 or ECP03019043_RS17125 | -
11-methyl-3-hydroxy-dodecanoyl-ACP hydro-lyase | 11-methyl-3-hydroxy-dodecanoyl-ACP -> 11-methyl-trans-dodec-2-enoyl-ACP + Water | cytosol | 4.2.1.59 | - | -
11-methyl-trans-dodec-2-enoyl-ACPNAD+ oxidoreductase (A-specific) | 11-methyl-trans-dodec-2-enoyl-ACP + proton + Nicotinamide adenine dinucleotide - reduced -> 11-methyl-dodecanoyl-ACP + Nicotinamide adenine dinucleotide | cytosol | 1.3.1.9 | ECP03019043_RS16100 | -
11-methyl-dodecanoyl-ACPmalonyl-[acyl-carrier-protein] C-acyltransferase (decarboxylating) | 11-methyl-dodecanoyl-ACP + proton + Malonyl-[acyl-carrier protein] -> 13-methyl-3-oxo-tetra-decanoyl-ACP + acyl carrier protein + Carbon dioxide | cytosol | 2.3.1.41 | ECP03019043_RS17115 and ECP03019043_RS17135 | -
13-methyl-3-oxo-tetra-decanoyl-ACPNADP+ oxidoreductase | 13-methyl-3-oxo-tetra-decanoyl-ACP + proton + Nicotinamide adenine dinucleotide phosphate - reduced <-> 13-methyl-3-hydroxy-tetra-decanoyl-ACP + Nicotinamide adenine dinucleotide phosphate | cytosol | 1.1.1.100 | ECP03019043_RS17125 or ECP03019043_RS01220 | -
13-methyl-3-hydroxy-tetra-decanoyl-ACP hydro-lyase | 13-methyl-3-hydroxy-tetra-decanoyl-ACP -> 13-methyl-trans-tetra-dec-2-enoyl-ACP + Water | cytosol | 4.2.1.59 | - | -
13-methyl-trans-tetra-dec-2-enoyl-ACPNAD+ oxidoreductase (A-specific) | 13-methyl-trans-tetra-dec-2-enoyl-ACP + proton + Nicotinamide adenine dinucleotide - reduced -> 13-methyl-tetra-decanoyl-ACP + Nicotinamide adenine dinucleotide | cytosol | 1.3.1.9 | ECP03019043_RS16100 | -
13-methyl-tetra-decanoyl-ACPmalonyl-[acyl-carrier-protein] C-acyltransferase (decarboxylating) | 13-methyl-tetra-decanoyl-ACP + proton + Malonyl-[acyl-carrier protein] -> 15-methyl-3-oxo-hexa-decanoyl-ACP + acyl carrier protein + Carbon dioxide | cytosol | 2.3.1.41 | ECP03019043_RS17115 and ECP03019043_RS17135 | -
15-methyl-3-oxo-hexa-decanoyl-ACPNADP+ oxidoreductase | 15-methyl-3-oxo-hexa-decanoyl-ACP + proton + Nicotinamide adenine dinucleotide phosphate - reduced <-> 15-methyl-3-hydroxy-hexa-decanoyl-ACP + Nicotinamide adenine dinucleotide phosphate | cytosol | 1.1.1.100 | ECP03019043_RS17125 or ECP03019043_RS01220 | -
15-methyl-3-hydroxy-hexa-decanoyl-ACP hydro-lyase | 15-methyl-3-hydroxy-hexa-decanoyl-ACP -> 15-methyl-trans-hexa-dec-2-enoyl-ACP + Water | cytosol | 4.2.1.59 | - | -
15-methyl-trans-hexa-dec-2-enoyl-ACPNAD+ oxidoreductase (A-specific) | 15-methyl-trans-hexa-dec-2-enoyl-ACP + proton + Nicotinamide adenine dinucleotide - reduced -> 15-methyl-hexa-decanoyl-ACP + Nicotinamide adenine dinucleotide | cytosol | 1.3.1.9 | ECP03019043_RS16100 | -
4-methyl-3-oxo-hexanoyl-ACPmalonyl-[acyl-carrier-protein] C-acyltransferase (decarboxylating) | 2-methylbutanoyl-ACP,2-methylbutyryl-ACP + proton + Malonyl-[acyl-carrier protein] -> 4-methyl-3-oxo-hexanoyl-ACP + acyl carrier protein + Carbon dioxide | cytosol | 2.3.1.41 | ECP03019043_RS17135 and ECP03019043_RS17115 | -
4-methyl-3-oxo-hexanoyl-ACPNADP+ oxidoreductase | 4-methyl-3-oxo-hexanoyl-ACP + proton + Nicotinamide adenine dinucleotide phosphate - reduced <-> 4-methyl-3-hydroxy-hexanoyl-ACP + Nicotinamide adenine dinucleotide phosphate | cytosol | 1.1.1.100 | ECP03019043_RS17125 or ECP03019043_RS01220 | -
4-methyl-3-hydroxy-hexanoyl-ACP hydro-lyase | 4-methyl-3-hydroxy-hexanoyl-ACP -> 4-methyl-trans-hex-2-enoyl-ACP + Water | cytosol | 4.2.1.59 | - | -
4-methyl-trans-hex-2-enoyl-ACPNAD+ oxidoreductase (A-specific) | 4-methyl-trans-hex-2-enoyl-ACP + proton + Nicotinamide adenine dinucleotide - reduced -> 4-methyl-hexanoyl-ACP + Nicotinamide adenine dinucleotide | cytosol | 1.3.1.9 | ECP03019043_RS16100 | -
4-methyl-hexanoyl-ACPmalonyl-[acyl-carrier-protein] C-acyltransferase (decarboxylating) | 4-methyl-hexanoyl-ACP + proton + Malonyl-[acyl-carrier protein] -> 6-methyl-3-oxo-octanoyl-ACP + acyl carrier protein + Carbon dioxide | cytosol | 2.3.1.41 | ECP03019043_RS17135 and ECP03019043_RS17115 | -
6-methyl-3-oxo-octanoyl-ACPNADP+ oxidoreductase | 6-methyl-3-oxo-octanoyl-ACP + proton + Nicotinamide adenine dinucleotide phosphate - reduced <-> 6-methyl-3-hydroxy-octanoyl-ACP + Nicotinamide adenine dinucleotide phosphate | cytosol | 1.1.1.100 | ECP03019043_RS01220 or ECP03019043_RS17125 | -
6-methyl-3-hydroxy-octanoyl-ACP hydro-lyase | 6-methyl-3-hydroxy-octanoyl-ACP -> 6-methyl-trans-oct-2-enoyl-ACP + Water | cytosol | 4.2.1.59 | - | -
6-methyl-trans-oct-2-enoyl-ACPNAD+ oxidoreductase (A-specific) | 6-methyl-trans-oct-2-enoyl-ACP + proton + Nicotinamide adenine dinucleotide - reduced -> 6-methyl-octanoyl-ACP + Nicotinamide adenine dinucleotide | cytosol | 1.3.1.9 | ECP03019043_RS16100 | -
6-methyl-octanoyl-ACPmalonyl-[acyl-carrier-protein] C-acyltransferase (decarboxylating) | 6-methyl-octanoyl-ACP + proton + Malonyl-[acyl-carrier protein] -> 8-methyl-3-oxo-decanoyl-ACP + acyl carrier protein + Carbon dioxide | cytosol | 2.3.1.41 | ECP03019043_RS17115 and ECP03019043_RS17135 | -
8-methyl-3-oxo-decanoyl-ACPNADP+ oxidoreductase | 8-methyl-3-oxo-decanoyl-ACP + proton + Nicotinamide adenine dinucleotide phosphate - reduced <-> 8-methyl-3-hydroxy-decanoyl-ACP + Nicotinamide adenine dinucleotide phosphate | cytosol | 1.1.1.100 | ECP03019043_RS01220 or ECP03019043_RS17125 | -
8-methyl-3-hydroxy-decanoyl-ACP hydro-lyase | 8-methyl-3-hydroxy-decanoyl-ACP -> 8-methyl-trans-dec-2-enoyl-ACP + Water | cytosol | 4.2.1.59 | - | -
8-methyl-trans-dec-2-enoyl-ACPNAD+ oxidoreductase (A-specific) | 8-methyl-trans-dec-2-enoyl-ACP + proton + Nicotinamide adenine dinucleotide - reduced -> 8-methyl-decanoyl-ACP + Nicotinamide adenine dinucleotide | cytosol | 1.3.1.9 | ECP03019043_RS16100 | -
8-methyl-decanoyl-ACPmalonyl-[acyl-carrier-protein] C-acyltransferase (decarboxylating) | 8-methyl-decanoyl-ACP + proton + Malonyl-[acyl-carrier protein] -> 10-methyl-3-oxo-dodecanoyl-ACP + acyl carrier protein + Carbon dioxide | cytosol | 2.3.1.41 | ECP03019043_RS17115 and ECP03019043_RS17135 | -
10-methyl-3-oxo-dodecanoyl-ACPNADP+ oxidoreductase | 10-methyl-3-oxo-dodecanoyl-ACP + proton + Nicotinamide adenine dinucleotide phosphate - reduced <-> 10-methyl-3-hydroxy-dodecanoyl-ACP + Nicotinamide adenine dinucleotide phosphate | cytosol | 1.1.1.100 | ECP03019043_RS01220 or ECP03019043_RS17125 | -
10-methyl-3-hydroxy-dodecanoyl-ACP hydro-lyase | 10-methyl-3-hydroxy-dodecanoyl-ACP -> 10-methyl-trans-dodec-2-enoyl-ACP + Water | cytosol | 4.2.1.59 | - | -
10-methyl-trans-dodec-2-enoyl-ACPNAD+ oxidoreductase (A-specific) | 10-methyl-trans-dodec-2-enoyl-ACP + proton + Nicotinamide adenine dinucleotide - reduced -> 10-methyl-dodecanoyl-ACP + Nicotinamide adenine dinucleotide | cytosol | 1.3.1.9 | ECP03019043_RS16100 | -
10-methyl-dodecanoyl-ACPmalonyl-[acyl-carrier-protein] C-acyltransferase (decarboxylating) | 10-methyl-dodecanoyl-ACP + proton + Malonyl-[acyl-carrier protein] -> 12-methyl-3-oxo-tetra-decanoyl-ACP + acyl carrier protein + Carbon dioxide | cytosol | 2.3.1.41 | ECP03019043_RS17115 and ECP03019043_RS17135 | -
12-methyl-3-oxo-tetra-decanoyl-ACPNADP+ oxidoreductase | 12-methyl-3-oxo-tetra-decanoyl-ACP + proton + Nicotinamide adenine dinucleotide phosphate - reduced <-> 12-methyl-3-hydroxy-tetra-decanoyl-ACP + Nicotinamide adenine dinucleotide phosphate | cytosol | 1.1.1.100 | ECP03019043_RS01220 or ECP03019043_RS17125 | -
12-methyl-3-hydroxy-tetra-decanoyl-ACP hydro-lyase | 12-methyl-3-hydroxy-tetra-decanoyl-ACP -> 12-methyl-trans-tetra-dec-2-enoyl-ACP + Water | cytosol | 4.2.1.59 | - | -
12-methyl-trans-tetra-dec-2-enoyl-ACPNAD+ oxidoreductase (A-specific) | 12-methyl-trans-tetra-dec-2-enoyl-ACP + proton + Nicotinamide adenine dinucleotide - reduced -> 12-methyl-tetra-decanoyl-ACP + Nicotinamide adenine dinucleotide | cytosol | 1.3.1.9 | ECP03019043_RS16100 | -
12-methyl-tetra-decanoyl-ACPmalonyl-[acyl-carrier-protein] C-acyltransferase (decarboxylating) | 12-methyl-tetra-decanoyl-ACP + proton + Malonyl-[acyl-carrier protein] -> 14-methyl-3-oxo-hexa-decanoyl-ACP + acyl carrier protein + Carbon dioxide | cytosol | 2.3.1.41 | ECP03019043_RS17115 and ECP03019043_RS17135 | -
14-methyl-3-oxo-hexa-decanoyl-ACPNADP+ oxidoreductase | 14-methyl-3-oxo-hexa-decanoyl-ACP + proton + Nicotinamide adenine dinucleotide phosphate - reduced <-> 14-methyl-3-hydroxy-hexa-decanoyl-ACP + Nicotinamide adenine dinucleotide phosphate | cytosol | 1.1.1.100 | ECP03019043_RS01220 or ECP03019043_RS17125 | -
14-methyl-3-hydroxy-hexa-decanoyl-ACP hydro-lyase | 14-methyl-3-hydroxy-hexa-decanoyl-ACP -> 14-methyl-trans-hexa-dec-2-enoyl-ACP + Water | cytosol | 4.2.1.59 | - | -
14-methyl-trans-hexa-dec-2-enoyl-ACPNAD+ oxidoreductase (A-specific) | 14-methyl-trans-hexa-dec-2-enoyl-ACP + proton + Nicotinamide adenine dinucleotide - reduced -> 14-methyl-hexa-decanoyl-ACP + Nicotinamide adenine dinucleotide | cytosol | 1.3.1.9 | ECP03019043_RS16100 | -
10-methyl-trans-undec-2-enoyl-ACPNAD+ oxidoreductase (A-specific) | 10-methyl-trans-undec-2-enoyl-ACP + proton + Nicotinamide adenine dinucleotide - reduced -> 10-methyl-undecanoyl-ACP + Nicotinamide adenine dinucleotide | cytosol | 1.3.1.9 | ECP03019043_RS16100 | -
10-methyl-undecanoyl-ACPmalonyl-[acyl-carrier-protein] C-acyltransferase (decarboxylating) | 10-methyl-undecanoyl-ACP + proton + Malonyl-[acyl-carrier protein] -> 12-methyl-3-oxo-tridecanoyl-ACP + acyl carrier protein + Carbon dioxide | cytosol | 2.3.1.41 | ECP03019043_RS17115 and ECP03019043_RS17135 | -
12-methyl-3-oxo-tridecanoyl-ACPNADP+ oxidoreductase | 12-methyl-3-oxo-tridecanoyl-ACP + proton + Nicotinamide adenine dinucleotide phosphate - reduced <-> 12-methyl-3-hydroxy-tridecanoyl-ACP + Nicotinamide adenine dinucleotide phosphate | cytosol | 1.1.1.100 | ECP03019043_RS17125 or ECP03019043_RS01220 | -
12-methyl-trans-tridec-2-enoyl-ACPNAD+ oxidoreductase (A-specific) | 12-methyl-trans-tridec-2-enoyl-ACP + proton + Nicotinamide adenine dinucleotide - reduced -> 12-methyl-tridecanoyl-ACP + Nicotinamide adenine dinucleotide | cytosol | 1.3.1.9 | ECP03019043_RS16100 | -
12-methyl-tridecanoyl-ACPmalonyl-[acyl-carrier-protein] C-acyltransferase (decarboxylating) | 12-methyl-tridecanoyl-ACP + proton + Malonyl-[acyl-carrier protein] -> 14-methyl-3-oxo-pentadecanoyl-ACP + acyl carrier protein + Carbon dioxide | cytosol | 2.3.1.41 | ECP03019043_RS17115 and ECP03019043_RS17135 | -
14-methyl-3-oxo-pentadecanoyl-ACPNADP+ oxidoreductase | 14-methyl-3-oxo-pentadecanoyl-ACP + proton + Nicotinamide adenine dinucleotide phosphate - reduced <-> 14-methyl-3-hydroxy-pentadecanoyl-ACP + Nicotinamide adenine dinucleotide phosphate | cytosol | 1.1.1.100 | ECP03019043_RS01220 or ECP03019043_RS17125 | -
14-methyl-trans-pentadec-2-enoyl-ACPNAD+ oxidoreductase (A-specific) | 14-methyl-trans-pentadec-2-enoyl-ACP + proton + Nicotinamide adenine dinucleotide - reduced -> 14-methyl-pentadecanoyl-ACP + Nicotinamide adenine dinucleotide | cytosol | 1.3.1.9 | ECP03019043_RS16100 | -
4-methyl-trans-pent-2-enoyl-ACPNAD+ oxidoreductase (A-specific) | 4-methyl-trans-pent-2-enoyl-ACP + proton + Nicotinamide adenine dinucleotide - reduced -> 4-methyl-pentanoyl-ACP + Nicotinamide adenine dinucleotide | cytosol | 1.3.1.9 | ECP03019043_RS16100 | -
4-methyl-pentanoyl-ACPmalonyl-[acyl-carrier-protein] C-acyltransferase (decarboxylating) | 4-methyl-pentanoyl-ACP + proton + Malonyl-[acyl-carrier protein] -> 6-methyl-3-oxo-heptanoyl-ACP + acyl carrier protein + Carbon dioxide | cytosol | 2.3.1.41 | ECP03019043_RS17115 and ECP03019043_RS17135 | -
6-methyl-3-oxo-heptanoyl-ACPNADP+ oxidoreductase | 6-methyl-3-oxo-heptanoyl-ACP + proton + Nicotinamide adenine dinucleotide phosphate - reduced <-> 6-methyl-3-hydroxy-heptanoyl-ACP + Nicotinamide adenine dinucleotide phosphate | cytosol | 1.1.1.100 | ECP03019043_RS17125 or ECP03019043_RS01220 | -
6-methyl-trans-hept-2-enoyl-ACPNAD+ oxidoreductase (A-specific) | 6-methyl-trans-hept-2-enoyl-ACP + proton + Nicotinamide adenine dinucleotide - reduced -> 6-methyl-heptanoyl-ACP + Nicotinamide adenine dinucleotide | cytosol | 1.3.1.9 | ECP03019043_RS16100 | -
6-methyl-heptanoyl-ACPmalonyl-[acyl-carrier-protein] C-acyltransferase (decarboxylating) | 6-methyl-heptanoyl-ACP + proton + Malonyl-[acyl-carrier protein] -> 8-methyl-3-oxo-nonanoyl-ACP + acyl carrier protein + Carbon dioxide | cytosol | 2.3.1.41 | ECP03019043_RS17135 and ECP03019043_RS17115 | -
8-methyl-3-oxo-nonanoyl-ACPNADP+ oxidoreductase | 8-methyl-3-oxo-nonanoyl-ACP + proton + Nicotinamide adenine dinucleotide phosphate - reduced <-> 8-methyl-3-hydroxy-nonanoyl-ACP + Nicotinamide adenine dinucleotide phosphate | cytosol | 1.1.1.100 | ECP03019043_RS01220 or ECP03019043_RS17125 | -
8-methyl-trans-non-2-enoyl-ACPNAD+ oxidoreductase (A-specific) | 8-methyl-trans-non-2-enoyl-ACP + proton + Nicotinamide adenine dinucleotide - reduced -> 8-methyl-nonanoyl-ACP + Nicotinamide adenine dinucleotide | cytosol | 1.3.1.9 | ECP03019043_RS16100 | -
8-methyl-nonanoyl-ACPmalonyl-[acyl-carrier-protein] C-acyltransferase (decarboxylating) | 8-methyl-nonanoyl-ACP + proton + Malonyl-[acyl-carrier protein] -> 10-methyl-3-oxo-undecanoyl-ACP + acyl carrier protein + Carbon dioxide | cytosol | 2.3.1.41 | ECP03019043_RS17115 and ECP03019043_RS17135 | -
10-methyl-3-oxo-undecanoyl-ACPNADP+ oxidoreductase | 10-methyl-3-oxo-undecanoyl-ACP + proton + Nicotinamide adenine dinucleotide phosphate - reduced <-> 10-methyl-3-hydroxy-undecanoyl-ACP + Nicotinamide adenine dinucleotide phosphate | cytosol | 1.1.1.100 | ECP03019043_RS17125 or ECP03019043_RS01220 | -
3-hydroxyacyl-CoA dehydratase (3-hydroxyisobutyryl-CoA) | 2-Methylprop-2-enoyl-CoA + Water -> (S)-3-Hydroxyisobutyryl-CoA | cytosol | 4.2.1.17 | ECP03019043_RS11045 or ECP03019043_RS03045 | -
3-hydroxyacyl-CoA ((R)-3-hydroxybutanoyl-CoA) | (R)-3-hydroxybutanoyl-CoA(4-) <-> crotonoyl-CoA(4-) + Water | cytosol | 4.2.1.55 | ECP03019043_RS01230 | -
3-hydroxyacyl-CoA dehydratase (3-hydroxybutanoyl-CoA) | (S)-3-hydroxybutanoyl-CoA(4-) <-> crotonoyl-CoA(4-) + Water | cytosol | 4.2.1.17 | ECP03019043_RS03045 or ECP03019043_RS11045 | -
2-Methylprop-2-enoyl-CoA (2-Methylbut-2-enoyl-CoA) | 2-methylcrotonoyl-CoA(4-) + Water <-> (2S,3S)-3-hydroxy-2-methylbutanoyl-CoA(4-) | cytosol | 4.2.1.17 | ECP03019043_RS11045 or ECP03019043_RS03045 | -
3-hydroxyacyl-CoA dehydrogenase (2-Methylacetoacetyl-CoA) | (2S,3S)-3-hydroxy-2-methylbutanoyl-CoA(4-) + Nicotinamide adenine dinucleotide <-> 2-methylacetoacetyl-CoA(4-) + proton + Nicotinamide adenine dinucleotide - reduced | cytosol | 1.1.1.35 | unknown gene and (ECP03019043_RS03045 or ECP03019043_RS11045) | -
Fatty-Acid- Coenzyme A Ligase (Tetradecanoate) | ATP + Coenzyme A + tetradecanoate (n-C14:0) -> AMP + Diphosphate + Tetradecanoyl-CoA (n-C14:0CoA) | cytosol | 6.2.1.3 | ECP03019043_RS13835 | -
C160 Fatty Acid Activation | ATP + Coenzyme A + Hexadecanoate (n-C16:0) -> AMP + Palmitoyl-CoA (n-C16:0CoA) + Diphosphate | cytosol | 6.2.1.3 | ECP03019043_RS13835 | -
Fatty-Acid- Coenzyme A Ligase (Hexadecenoate) | ATP + Coenzyme A + Hexadecenoate (n-C16:1) <-> AMP + Hexadecenoyl-CoA (n-C16:1CoA) + Diphosphate | cytosol | - | ECP03019043_RS13835 | -
C180 Fatty Acid Activation | ATP + Coenzyme A + octadecanoate (n-C18:0) -> AMP + Diphosphate + Stearoyl-CoA (n-C18:0CoA) | cytosol | 6.2.1.3 | ECP03019043_RS13835 | -
C181 Fatty Acid Activation | ATP + Coenzyme A + octadecenoate (n-C18:1) -> AMP + Octadecenoyl-CoA (n-C18:1CoA) + Diphosphate | cytosol | 6.2.1.3 | ECP03019043_RS13835 | -
fatty-acid--CoA ligase (ANTEISO15) | ATP + Coenzyme A + Fatty acid (Anteiso-C15:0) <-> fa4coa,Anteiso-C15:0 CoA Anteisopentadecanoyl-CoA + AMP + Diphosphate | cytosol | 6.2.1.3 | ECP03019043_RS13835 | -
fatty-acid--CoA ligase (ANTEISO17) | ATP + Coenzyme A + Fatty acid (Anteiso-C17:0) <-> fa12coa,Anteiso-C17:0 CoA Anteisoheptadecanoyl-CoA + AMP + Diphosphate | cytosol | 6.2.1.3 | ECP03019043_RS13835 | -
fatty-acid--CoA ligase (ISO14) | ATP + Coenzyme A + Fatty acid (Iso-C14:0) <-> AMP + fa1coa,Iso-C14:0 CoA Isotetradecanoyl-CoA + Diphosphate | cytosol | 6.2.1.3 | ECP03019043_RS13835 | -
fatty-acid--CoA ligase (ISO15) | ATP + Coenzyme A + Fatty acid (Iso-C15:0) <-> AMP + fa3coa,Iso-C15:0 CoA Isopentadecanoyl-CoA + Diphosphate | cytosol | 6.2.1.3 | ECP03019043_RS13835 | -
fatty-acid--CoA ligase (ISO16) | ATP + Coenzyme A + Fatty acid (iso-C16:0) <-> AMP + fa6coa,Iso-C16:0 CoA Isohexadecanoyl-CoA + Diphosphate | cytosol | 6.2.1.3 | ECP03019043_RS13835 | -
fatty-acid--CoA ligase (ISO17) | ATP + Coenzyme A + Fatty acid (Iso-C17:0) <-> AMP + fa11coa, Iso-C17:0 CoA Isoheptadecanoyl-CoA + Diphosphate | cytosol | 6.2.1.3 | ECP03019043_RS13835 | -
3-hydroxyacyl-CoA dehydrogenase (acetoacetyl-CoA) | Acetoacetyl-CoA + proton + Nicotinamide adenine dinucleotide - reduced <-> (S)-3-hydroxybutanoyl-CoA(4-) + Nicotinamide adenine dinucleotide | cytosol | 1.1.1.35 | (ECP03019043_RS11045 or ECP03019043_RS03045) and unknown gene | -
3-hydroxyacyl-CoA dehydrogenase (3-oxohexanoyl-CoA) | 3-Oxohexanoyl-CoA + proton + Nicotinamide adenine dinucleotide - reduced <-> (S)-3-Hydroxyhexanoyl-CoA + Nicotinamide adenine dinucleotide | cytosol | 1.1.1.35 | (ECP03019043_RS03045 or ECP03019043_RS11045) and unknown gene | -
3-hydroxyacyl-CoA dehydrogenase (3-oxooctanoyl-CoA) | 3-Oxooctanoyl-CoA + proton + Nicotinamide adenine dinucleotide - reduced <-> (S)-3-Hydroxyoctanoyl-CoA + Nicotinamide adenine dinucleotide | cytosol | 1.1.1.35 | (ECP03019043_RS11045 or ECP03019043_RS03045) and unknown gene | -
3-hydroxyacyl-CoA dehydratase (3-hydroxyoctanoyl-CoA) | (S)-3-Hydroxyoctanoyl-CoA <-> Water + trans-Oct-2-enoyl-CoA | cytosol | 4.2.1.17 | ECP03019043_RS11045 or ECP03019043_RS03045 | -
3-hydroxyacyl-CoA dehydrogenase (3-oxodecanoyl-CoA) | 3-Oxodecanoyl-CoA + proton + Nicotinamide adenine dinucleotide - reduced <-> (S)-3-Hydroxydecanoyl-CoA + Nicotinamide adenine dinucleotide | cytosol | 1.1.1.35 | unknown gene and (ECP03019043_RS11045 or ECP03019043_RS03045) | -
3-hydroxyacyl-CoA dehydratase (3-hydroxydecanoyl-CoA) | (S)-3-Hydroxydecanoyl-CoA <-> trans-Dec-2-enoyl-CoA + Water | cytosol | 4.2.1.17 | ECP03019043_RS03045 or ECP03019043_RS11045 | -
3-hydroxyacyl-CoA dehydrogenase (3-oxododecanoyl-CoA) | 3-Oxododecanoyl-CoA + proton + Nicotinamide adenine dinucleotide - reduced <-> (S)-3-Hydroxydodecanoyl-CoA + Nicotinamide adenine dinucleotide | cytosol | 1.1.1.35 | unknown gene and (ECP03019043_RS03045 or ECP03019043_RS11045) | -
3-hydroxyacyl-CoA dehydratase (3-hydroxydodecanoyl-CoA) | (S)-3-Hydroxydodecanoyl-CoA <-> trans-Dodec-2-enoyl-CoA + Water | cytosol | 4.2.1.17 | ECP03019043_RS11045 or ECP03019043_RS03045 | -
3-hydroxyacyl-CoA dehydrogenase (3-oxotetradecanoyl-CoA) | 3-Oxotetradecanoyl-CoA + proton + Nicotinamide adenine dinucleotide - reduced <-> (S)-3-Hydroxytetradecanoyl-CoA + Nicotinamide adenine dinucleotide | cytosol | 1.1.1.35 | unknown gene and (ECP03019043_RS11045 or ECP03019043_RS03045) | -
3-hydroxyacyl-CoA dehydratase (3-hydroxytetradecanoyl-CoA) | (S)-3-Hydroxytetradecanoyl-CoA <-> Water + trans-Tetradec-2-enoyl-CoA | cytosol | 4.2.1.17 | ECP03019043_RS11045 or ECP03019043_RS03045 | -
3-hydroxyacyl-CoA dehydrogenase (3-oxohexadecanoyl-CoA) | 3-oxopalmitoyl-CoA(4-) + proton + Nicotinamide adenine dinucleotide - reduced <-> (S)-3-Hydroxyhexadecanoyl-CoA + Nicotinamide adenine dinucleotide | cytosol | 1.1.1.35 | unknown gene and (ECP03019043_RS03045 or ECP03019043_RS11045) | -
3-hydroxyacyl-CoA dehydratase (3-hydroxyhexadecanoyl-CoA) | (S)-3-Hydroxyhexadecanoyl-CoA <-> Water + trans-Hexadec-2-enoyl-CoA | cytosol | 4.2.1.17 | ECP03019043_RS03045 or ECP03019043_RS11045 | -
3-hydroxyadipyl-CoA dehydrogenase (NADH) | (3S)-3-Hydroxyadipyl-CoA + Nicotinamide adenine dinucleotide -> proton + Nicotinamide adenine dinucleotide - reduced + 3-Oxoadipyl-CoA | cytosol | 1.1.1.35 | (ECP03019043_RS11045 or ECP03019043_RS03045) and unknown gene | -
beta-ketoacyl-ACP synthase | Acetyl-ACP + proton + Malonyl-[acyl-carrier protein] -> acyl carrier protein + Acetoacetyl-ACP + Carbon dioxide | cytosol | 2.3.1.41 | (ECP03019043_RS17115 and ECP03019043_RS17135) or ECP03019043_RS11125 | -
3-oxoacyl-[acyl-carrier-protein] reductase (n-C4:0) | Acetoacetyl-ACP + proton + Nicotinamide adenine dinucleotide phosphate - reduced <-> (3R)-3-Hydroxyacyl-[acyl-carrier protein] + Nicotinamide adenine dinucleotide phosphate | cytosol | 1.1.1.100 | ECP03019043_RS01220 or ECP03019043_RS17125 | -
3-hydroxyacyl-[acyl-carrier-protein] dehydratase (n-C4:0) | (3R)-3-Hydroxyacyl-[acyl-carrier protein] -> But-2-enoyl-[acyl-carrier protein] + Water | cytosol | 4.2.1.59 | - | -
enoyl-[acyl-carrier-protein] reductase (NADH) (n-C4:0) | But-2-enoyl-[acyl-carrier protein] + proton + Nicotinamide adenine dinucleotide - reduced -> Butyryl-ACP (n-C4:0ACP) + Nicotinamide adenine dinucleotide | cytosol | 1.3.1.9 | ECP03019043_RS16100 | -
3-oxoacyl-[acyl-carrier-protein] synthase (n-C6:0) | Butyryl-ACP (n-C4:0ACP) + proton + Malonyl-[acyl-carrier protein] -> 3-Oxohexanoyl-[acyl-carrier protein] + acyl carrier protein + Carbon dioxide | cytosol | 2.3.1.41 | (ECP03019043_RS17135 and ECP03019043_RS17115) or ECP03019043_RS11125 | -
3-oxoacyl-[acyl-carrier-protein] reductase (n-C6:0) | 3-Oxohexanoyl-[acyl-carrier protein] + proton + Nicotinamide adenine dinucleotide phosphate - reduced <-> (R)-3-Hydroxyhexanoyl-[acyl-carrier protein] + Nicotinamide adenine dinucleotide phosphate | cytosol | 1.1.1.100 | ECP03019043_RS01220 or ECP03019043_RS17125 | -
3-hydroxyacyl-[acyl-carrier-protein] dehydratase (n-C6:0) | (R)-3-Hydroxyhexanoyl-[acyl-carrier protein] -> Water + trans-Hex-2-enoyl-[acyl-carrier protein] | cytosol | 4.2.1.59 | - | -
enoyl-[acyl-carrier-protein] reductase (NADH) (n-C6:0) | proton + Nicotinamide adenine dinucleotide - reduced + trans-Hex-2-enoyl-[acyl-carrier protein] -> Hexanoyl-ACP (n-C6:0ACP) + Nicotinamide adenine dinucleotide | cytosol | 1.3.1.9 | ECP03019043_RS16100 | -
3-oxoacyl-[acyl-carrier-protein] synthase (n-C8:0) | proton + Hexanoyl-ACP (n-C6:0ACP) + Malonyl-[acyl-carrier protein] -> 3-Oxooctanoyl-[acyl-carrier protein] + acyl carrier protein + Carbon dioxide | cytosol | 2.3.1.41 | (ECP03019043_RS17135 and ECP03019043_RS17115) or ECP03019043_RS11125 | -
3-oxoacyl-[acyl-carrier-protein] reductase (n-C8:0) | 3-Oxooctanoyl-[acyl-carrier protein] + proton + Nicotinamide adenine dinucleotide phosphate - reduced <-> (R)-3-Hydroxyoctanoyl-[acyl-carrier protein] + Nicotinamide adenine dinucleotide phosphate | cytosol | 1.1.1.100 | ECP03019043_RS17125 or ECP03019043_RS01220 | -
3-hydroxyacyl-[acyl-carrier-protein] dehydratase (n-C8:0) | (R)-3-Hydroxyoctanoyl-[acyl-carrier protein] -> Water + trans-Oct-2-enoyl-[acyl-carrier protein] | cytosol | 4.2.1.59 | - | -
enoyl-[acyl-carrier-protein] reductase (NADH) (n-C8:0) | proton + Nicotinamide adenine dinucleotide - reduced + trans-Oct-2-enoyl-[acyl-carrier protein] -> Nicotinamide adenine dinucleotide + Octanoyl-ACP (n-C8:0ACP) | cytosol | 1.3.1.9 | ECP03019043_RS16100 | -
3-oxoacyl-[acyl-carrier-protein] synthase (n-C10:0) | proton + Malonyl-[acyl-carrier protein] + Octanoyl-ACP (n-C8:0ACP) -> 3-Oxodecanoyl-[acyl-carrier protein] + acyl carrier protein + Carbon dioxide | cytosol | 2.3.1.41 | (ECP03019043_RS17115 and ECP03019043_RS17135) or ECP03019043_RS11125 | -
3-oxoacyl-[acyl-carrier-protein] reductase (n-C10:0) | 3-Oxodecanoyl-[acyl-carrier protein] + proton + Nicotinamide adenine dinucleotide phosphate - reduced <-> (R)-3-Hydroxydecanoyl-[acyl-carrier protein] + Nicotinamide adenine dinucleotide phosphate | cytosol | 1.1.1.100 | ECP03019043_RS17125 or ECP03019043_RS01220 | -
3-hydroxyacyl-[acyl-carrier-protein] dehydratase (n-C10:0) | (R)-3-Hydroxydecanoyl-[acyl-carrier protein] -> Water + trans-Dec-2-enoyl-[acyl-carrier protein] | cytosol | 4.2.1.59 | - | -
enoyl-[acyl-carrier-protein] reductase (NADH) (n-C10:0) | proton + Nicotinamide adenine dinucleotide - reduced + trans-Dec-2-enoyl-[acyl-carrier protein] -> Decanoyl-ACP (n-C10:0ACP) + Nicotinamide adenine dinucleotide | cytosol | 1.3.1.9 | ECP03019043_RS16100 | -
3-oxoacyl-[acyl-carrier-protein] synthase (n-C12:0) | Decanoyl-ACP (n-C10:0ACP) + proton + Malonyl-[acyl-carrier protein] -> 3-Oxododecanoyl-[acyl-carrier protein] + acyl carrier protein + Carbon dioxide | cytosol | 2.3.1.41 | (ECP03019043_RS17135 and ECP03019043_RS17115) or ECP03019043_RS11125 | -
3-oxoacyl-[acyl-carrier-protein] reductase (n-C12:0) | 3-Oxododecanoyl-[acyl-carrier protein] + proton + Nicotinamide adenine dinucleotide phosphate - reduced <-> (R)-3-Hydroxydodecanoyl-[acyl-carrier protein] + Nicotinamide adenine dinucleotide phosphate | cytosol | 1.1.1.100 | ECP03019043_RS01220 or ECP03019043_RS17125 | -
3-hydroxyacyl-[acyl-carrier-protein] dehydratase (n-C12:0) | (R)-3-Hydroxydodecanoyl-[acyl-carrier protein] -> Water + trans-Dodec-2-enoyl-[acyl-carrier protein] | cytosol | 4.2.1.59 | - | -
enoyl-[acyl-carrier-protein] reductase (NADH) (n-C12:0) | proton + Nicotinamide adenine dinucleotide - reduced + trans-Dodec-2-enoyl-[acyl-carrier protein] -> Dodecanoyl-ACP (n-C12:0ACP) + Nicotinamide adenine dinucleotide | cytosol | 1.3.1.9 | ECP03019043_RS16100 | -
3-oxoacyl-[acyl-carrier-protein] synthase (n-C14:0) | Dodecanoyl-ACP (n-C12:0ACP) + proton + Malonyl-[acyl-carrier protein] -> 3-Oxotetradecanoyl-[acyl-carrier protein] + acyl carrier protein + Carbon dioxide | cytosol | 2.3.1.41 | (ECP03019043_RS17115 and ECP03019043_RS17135) or ECP03019043_RS11125 | -
3-oxoacyl-[acyl-carrier-protein] reductase (n-C14:0) | 3-Oxotetradecanoyl-[acyl-carrier protein] + proton + Nicotinamide adenine dinucleotide phosphate - reduced <-> (R)-3-Hydroxytetradecanoyl-[acyl-carrier protein] + Nicotinamide adenine dinucleotide phosphate | cytosol | 1.1.1.100 | ECP03019043_RS17125 or ECP03019043_RS01220 | -
3-hydroxyacyl-[acyl-carrier-protein] dehydratase (n-C14:0) | (R)-3-Hydroxytetradecanoyl-[acyl-carrier protein] -> Water + trans-Tetradec-2-enoyl-[acyl-carrier protein] | cytosol | 4.2.1.59 | - | -
enoyl-[acyl-carrier-protein] reductase (NADH) (n-C14:0) | proton + Nicotinamide adenine dinucleotide - reduced + trans-Tetradec-2-enoyl-[acyl-carrier protein] -> Myristoyl-ACP (n-C14:0ACP) + Nicotinamide adenine dinucleotide | cytosol | 1.3.1.9 | ECP03019043_RS16100 | -
3-oxoacyl-[acyl-carrier-protein] synthase (n-C16:0) | proton + Malonyl-[acyl-carrier protein] + Myristoyl-ACP (n-C14:0ACP) -> 3-Oxohexadecanoyl-[acyl-carrier protein] + acyl carrier protein + Carbon dioxide | cytosol | 2.3.1.41 | (ECP03019043_RS17115 and ECP03019043_RS17135) or ECP03019043_RS11125 | -
3-oxoacyl-[acyl-carrier-protein] reductase (n-C16:0) | 3-Oxohexadecanoyl-[acyl-carrier protein] + proton + Nicotinamide adenine dinucleotide phosphate - reduced <-> R-3-hydroxypalmitoyl-[acyl-carrier protein] + Nicotinamide adenine dinucleotide phosphate | cytosol | 1.1.1.100 | ECP03019043_RS01220 or ECP03019043_RS17125 | -
3-hydroxyacyl-[acyl-carrier-protein] dehydratase (n-C16:0) | R-3-hydroxypalmitoyl-[acyl-carrier protein] -> Water + trans-Hexadec-2-enoyl-[acyl-carrier protein] | cytosol | 4.2.1.59 | - | -
enoyl-[acyl-carrier-protein] reductase (NADH) (n-C16:0) | proton + Nicotinamide adenine dinucleotide - reduced + trans-Hexadec-2-enoyl-[acyl-carrier protein] -> Nicotinamide adenine dinucleotide + Palmitoyl-ACP (n-C16:0ACP) | cytosol | 1.3.1.9 | ECP03019043_RS16100 | -
3-oxoacyl-[acyl-carrier-protein] synthase (n-C18:0) | proton + Malonyl-[acyl-carrier protein] + Palmitoyl-ACP (n-C16:0ACP) -> 3-Oxooctadecanoyl-[acyl-carrier protein] + acyl carrier protein + Carbon dioxide | cytosol | 2.3.1.41 | ECP03019043_RS17135 and ECP03019043_RS17115 | -
3-oxoacyl-[acyl-carrier-protein] reductase (n-C18:0) | 3-Oxooctadecanoyl-[acyl-carrier protein] + proton + Nicotinamide adenine dinucleotide phosphate - reduced <-> (R)-3-Hydroxyoctadecanoyl-[acyl-carrier protein] + Nicotinamide adenine dinucleotide phosphate | cytosol | 1.1.1.100 | ECP03019043_RS01220 or ECP03019043_RS17125 | -
3-hydroxyacyl-[acyl-carrier-protein] dehydratase (n-C18:0) | (R)-3-Hydroxyoctadecanoyl-[acyl-carrier protein] -> Water + trans-octadec-2-enoyl-[acyl-carrier protein] | cytosol | 4.2.1.59 | - | -
enoyl-[acyl-carrier-protein] reductase (NADH) (n-C18:0) | proton + Nicotinamide adenine dinucleotide - reduced + trans-octadec-2-enoyl-[acyl-carrier protein] -> Nicotinamide adenine dinucleotide + Octadecanoyl-ACP (n-C18:0ACP) | cytosol | 1.3.1.9 | ECP03019043_RS16100 | -